JX_bin_39_pep (JianfengLiu1/Biohydrogen_GEMs_iMeta): Transport, Outer Membrane
Organism: an organism or community that the file does not name
6 reactions.
The model file names no subsystems; reactions are grouped by the subsystem or pathway that their identifiers have in BiGG, VMH, KEGG or MetaCyc, so a group may be only a fragment of its pathway.

- 2-Oxobutanoate [extracellular space] <=> 2-Oxobutanoate [periplasm]. 2-oxobutanoate transport via diffusion (extracellular to periplasm), no gene assigned. MetaNetX MNXR94814.
- Chromate [extracellular space] <=> Chromate [periplasm]. Cromate transport via diffusion (extracellular to periplasm), no gene assigned. Rhea 32819, 32820; MetaNetX MNXR96914.
- Dimethyl sulfone [extracellular space] <=> Dimethyl sulfone [periplasm]. Dimethyl sulfone transport via diffusion  extracellular to periplasm, no gene assigned.
- Guanine [extracellular space] <=> Guanine [periplasm]. Guanine transport via diffusion (extracellular to periplasm), no gene assigned. MetaNetX MNXR100465.
- Bicarbonate [extracellular space] <=> Bicarbonate [periplasm]. Bicarbonate transport via diffusion (extracellular to periplasm), no gene assigned. Rhea 28695, 28696; MetaNetX MNXR100484.
- Octadecenoate (n-C18:1) [extracellular space] => Octadecenoate (n-C18:1) [periplasm]. Octadecenoate (n-C18:1) transport via facilitated irreversible diffusion (extracellular to periplasm), no gene assigned. Rhea 33655, 33656; MetaNetX MNXR99110.